One subsystem of 1496.2548.PATRIC.KEGGprot.bhi (csbl/cdifficile_diet_interactions), a genome-scale metabolic model of an organism or community that the file does not name: 4 reactions and 5 genes.
The model file names no subsystems; reactions are grouped by the subsystem or pathway that their identifiers have in BiGG, VMH, KEGG or MetaCyc, so a group may be only a fragment of its pathway.
Identifiers like cdc:CD196_2070 are KEGG genes, often of other species, which seem to stand in for this genome's matching genes.

1. 3-aminopropanal:NAD+ oxidoreductase, EC 1.2.1.-, 1.2.1.19, 1.2.1.3
   3-Aminopropanal + H2O + NAD <-> NADH + 2 H+ + beta-Alanine  (cytosol)
   Genes: cdc:CD196_2070

2. Pantoate:Beta-Alanine Ligase (Amp-Forming), EC 6.3.2.1
   beta-Alanine + Pantoate + ATP -> AMP + PAN + PPi + 2 H+  (cytosol)
   Genes: cdc:CD196_1384 or cdf:CD630_15120

3. 3-Aminopropanoate:2-oxoglutarate aminotransferase, EC 2.6.1.19, 2.6.1.55
   2-Oxoglutarate + beta-Alanine <-> 3-Oxopropanoate + L-Glutamate  (cytosol)
   Genes: cdf:CD630_21580

4. Propanoyl-Coa:(Acceptor) 2,3-Oxidoreductase, EC 1.3.99.3
   Acrylyl-CoA + FADH2 -> FAD + Propionyl-CoA  (cytosol)
   Genes: psyt:DSAG12_01122

Genes: cdc:CD196_1384, cdf:CD630_15120, cdc:CD196_2070, cdf:CD630_21580, psyt:DSAG12_01122

Subsystem: beta-Alanine metabolism